Rectum.out.p_ctg.gfa.seq.fa.len.linear.fa.bin.1282 (ParkinsonLab/ChickenGIT_modeling): photorespiration II
Organism: an organism or community that the file does not name
3 reactions and 2 genes.
The model file names no subsystems; reactions are grouped by the subsystem or pathway that their identifiers have in BiGG, VMH, KEGG or MetaCyc, so a group may be only a fragment of its pathway.

1. 2-Phospho-D-glycerate 2,3-phosphomutase, EC 5.4.2.12
   2-Phospho-D-glycerate <=> 3-Phosphoglycerate  (cytosol)
   Genes: Rectum_out_p_ctg_gfa_seq_fa_len_linear_f_1062871_1064373

2. 5,10-Methylenetetrahydrofolate:glycine hydroxymethyltransferase, EC 2.1.2.1
   H2O + Glycine + 5-10-Methylenetetrahydrofolate <=> L-Serine + Tetrahydrofolate  (cytosol)
   Genes: Rectum_out_p_ctg_gfa_seq_fa_len_linear_f_17450_18658

3. 5,10-methylenetetrahydromethanopterin:glycine hydroxymethyltransferase, EC 2.1.2.1
   L-Serine + H4MPT => H2O + Glycine + 5,10-Methylenetetrahydromethanopterin  (cytosol)
   Genes: Rectum_out_p_ctg_gfa_seq_fa_len_linear_f_17450_18658 Closed in the default model.

Genes: Rectum_out_p_ctg_gfa_seq_fa_len_linear_f_17450_18658, Rectum_out_p_ctg_gfa_seq_fa_len_linear_f_1062871_1064373